Degradation of aromatic compounds - Cyclobacterium xiamenense
KEGG pathway cxi01220
Organism: Cyclobacterium xiamenense (Prokaryotes > Bacteria > Bacteroidota > Cyclobacterium)
Genes are placed on KEGG's reference pathway by orthology. The organism may not use every step.
Only part of this genome's gene assignments is listed here.
Class: Pathway map

Microorganisms are known to be capable of degrading diverse chemical substances including man-made chemicals in the environment that are mostly aromatic compounds. This diagram illustrates combination patterns of reaction modules for biodegradation of aromatic compounds, consisting of three main types of ring dihydroxylation modules, followed by meta- or ortho-cleavage modules, together with an optional preprocessing module for converting methyl group to carboxyl group on the aromatic ring.

Reactions
- 2-Hydroxy-2,4-pentadienoate => 4-Hydroxy-2-oxopentanoate. 2-Hydroxy-2,4-pentadienoate + H2O <=> 4-Hydroxy-2-oxopentanoate (R02601, EC 4.2.1.80). Catalysed by 2-keto-4-pentenoate hydratase: ABWH99_05220.
